Organism: Rattus norvegicus
Category: Metabolic

Summary
A triglyceride (TG, triacylglycerol, TAG, or triacylglyceride) is an ester derived from glycerol and three fatty acids. Triglycerides are the main constituents of body fat in humans and other animals, as well as vegetable fat. They are also present in the blood to enable the bidirectional transference of adipose fat and blood glucose from the liver, and are a major component of human skin oils (Wikipedia). De novo biosynthesis of triglycerides is also known as the phosphatidic acid pathway, and it is mainly associated with the liver and adipose tissue. All membrane-localized enzymes are coloured dark green in the image. First, dihydroxyacetone phosphate (or glycerone phosphate) from glycolysis is used by the cytosolic enzyme glycerol-3-phosphate dehydrogenase [NAD(+)] to synthesize sn-glycerol 3-phosphate. Second, the mitochondrial outer membrane enzyme glycerol-3-phosphate acyltransferase esterifies an acyl-group to the sn-1 position of sn-glycerol 3-phosphate to form 1-acyl-sn-glycerol 3-phosphate (lysophosphatidic acid or LPA). The next three steps are localized to the endoplasmic reticulum membrane. The enzyme 1-acyl-sn-glycerol-3-phosphate acyltransferase converts LPA into phosphatidic acid (1,2-diacyl-sn-glycerol 3-phosphate) by esterifying an acyl-group to the sn-2 position of the glycerol backbone. Next, magnesium-dependent phosphatidate phosphatase catalyzes the conversion of phosphatidic acid into diacylglycerol. Last, the enzyme diacylglycerol O-acyltransferase synthesizes triacylglycerol from diacylglycerol and a fatty acyl-CoA.

Proteins
Glycerol-3-phosphate dehydrogenase [NAD(+)] (Gpd1l, D3ZAP9); Glycerol-3-phosphate acyltransferase 2, mitochondrial (Gpat2, D3ZI76); 1-acylglycerol-3-phosphate O-acyltransferase 1; Lipin 2; Diacylglycerol O-acyltransferase 1 (Dgat1, Q9ERM3)

Metabolites
Coenzyme A; DG(14:0/15:0/0:0); Dihydroxyacetone phosphate; Erucoyl-CoA; Glycerol 3-phosphate; Hydrogen Ion; LPA(14:0/0:0); NAD; NADH; PA(14:0/15:0); Pentadecanoyl-CoA; Phosphate; TG(14:0/15:0/22:1(13Z)); Tetradecanoyl-CoA; Water

Steps
1. NADH + Dihydroxyacetone phosphate + Hydrogen Ion => NAD + Glycerol 3-phosphate; enzyme: Glycerol-3-phosphate dehydrogenase [NAD(+)], cytoplasmic (Gpd1l)
2. Tetradecanoyl-CoA + Glycerol 3-phosphate => Coenzyme A + LPA(14:0/0:0); enzyme: Glycerol-3-phosphate acyltransferase 2, mitochondrial (Gpat2)
3. Transport: LPA(14:0/0:0) [Mitochondrial Outer Membrane] => LPA(14:0/0:0) [Endoplasmic Reticulum Membrane]
4. Pentadecanoyl-CoA + LPA(14:0/0:0) => Coenzyme A + PA(14:0/15:0); enzyme: 1-acylglycerol-3-phosphate O-acyltransferase 1
5. Water + PA(14:0/15:0) => DG(14:0/15:0/0:0) + Phosphate; enzyme: Lipin 2
6. DG(14:0/15:0/0:0) + Erucoyl-CoA => Coenzyme A + TG(14:0/15:0/22:1(13Z)); enzyme: Diacylglycerol O-acyltransferase (Dgat1)

Linked pathways
Glycolysis via Dihydroxyacetone phosphate

Pathway: De Novo Triacylglycerol Biosynthesis TG(14:0/15:0/22:1(13Z)) (SMP0087991, PW089010)